One subsystem of 1199191.3 (emmamglass/PATHGENN), a genome-scale metabolic model of Legionella pneumophila subsp. pneumophila str. Thunder Bay: 9 reactions and 10 genes.
The model file names no subsystems; reactions are grouped by the subsystem or pathway that their identifiers have in BiGG, VMH, KEGG or MetaCyc, so a group may be only a fragment of its pathway.
Identifiers like ffo:FFONT_0734 are KEGG genes, often of other species, which seem to stand in for this genome's matching genes.

reaction | equation | compartment | EC | gene rule | PMID
Propanoate:CoA ligase (ADP-forming) | Propionate + ATP + CoA <=> ADP + Phosphate + Propionyl-CoA | cytosol | 6.2.1.13 | ffo:FFONT_0734 | -
Propanoyl-Coa:Oxaloacetate C-Propanoyltransferase | H2O + Oxaloacetate + Propionyl-CoA => 2-Methylcitrate + CoA + H+ | cytosol | 2.3.3.5, 4.1.3.31 | lpn:lpg1530 | -
2-Hydroxybutane-1,2,3-tricarboxylate hydro-lyase | 2-Methylcitrate <=> cis-2-Methylaconitate + H2O | cytosol | 4.2.1.79 | lpn:lpg1529 | -
Propionyladenylate:Coa Propionyltransferase | CoA + Propionyladenylate <=> AMP + H+ + Propionyl-CoA | cytosol | 6.2.1.1, 6.2.1.17 | lpn:lpg0127 or lok:Loa_02491 | -
PTAALT-RXN | Phosphate + Propionyl-CoA <=> CoA + Propionyl phosphate | cytosol | 2.3.1.-, 2.3.1.222, 2.3.1.8 | lpn:lpg2261 | -
ATP:propanoate phosphotransferase | ATP + Propionate <=> Propionyl phosphate + ADP | cytosol | 2.7.2.1, 2.7.2.15 | lpn:lpg2262 or achr:C2U31_11105 | -
ATP:propanoate adenyltransferase | ATP + Propionate => Propionyladenylate + PPi | cytosol | 6.2.1.1, 6.2.1.17 | lpn:lpg0127 or lok:Loa_02491 | -
(2S,3R)-3-Hydroxybutane-1,2,3-tricarboxylate pyruvate-lyase | Methylisocitrate <=> Pyruvate + Succinate | cytosol | 4.1.3.30 | lpn:lpg0052 | -
1-Aminocyclopropane-1-Carboxylate Deaminase | 1-Aminocyclopropane-1-carboxylate + H2O <=> NH3 + 2-Oxobutyrate | cytosol | 3.5.99.7, 4.1.99.4- | lpu:LPE509_01836 | -

Genes: ffo:FFONT_0734, lpn:lpg2262, achr:C2U31_11105, lpn:lpg1530, lpn:lpg0127, lok:Loa_02491, lpn:lpg1529, lpn:lpg0052, lpu:LPE509_01836, lpn:lpg2261

Subsystem: Propanoate metabolism